Purine catabolism in Cutibacterium avidum 44067
Subsystem of Propionibacterium avidum 44067 (epalanques/MSBHH), a genome-scale metabolic model of Cutibacterium avidum 44067. It holds 11 reactions and 8 genes.

1. 5aizc decarboxylase, EC 4.1.1.21
   proton + 5-amino-1-(5-phospho-D-ribosyl)imidazole-4-carboxylate → carbon dioxide + 5-amino-1-(5-phospho-D-ribosyl)imidazole  (cytosol)
   Genes: (g.30858.CDS.387 and g.30858.CDS.937) or g.30858.CDS.937 or g.30858.CDS.387

2. Adenosine deaminase, EC 3.5.4.4
   Water + proton + Adenosine → Ammonium + Inosine  (cytosol)
   Genes: g.30858.CDS.2037

3. purine-nucleoside phosphorylase (Inosine), EC 3.4.2.1
   hydrogenphosphate + Inosine ⇌ Hypoxanthine + alpha-D-Ribose 1-phosphate  (cytosol)
   Genes: g.30858.CDS.803

4. purine-nucleoside phosphorylase (Deoxyinosine), EC 3.4.2.1
   hydrogenphosphate + Deoxyinosine ⇌ 2-Deoxy-D-ribose 1-phosphate + Hypoxanthine  (cytosol)
   Genes: g.30858.CDS.803

5. purine-nucleoside phosphorylase (Deoxyadenosine), EC 3.4.2.1
   hydrogenphosphate + 2-deoxyadenosine ⇌ Adenine + 2-Deoxy-D-ribose 1-phosphate  (cytosol)
   Genes: g.30858.CDS.803

6. purine-nucleoside phosphorylase (Deoxyguanosine), EC 3.4.2.1
   hydrogenphosphate + Deoxyguanosine ⇌ 2-Deoxy-D-ribose 1-phosphate + Guanine  (cytosol)
   Genes: g.30858.CDS.803

7. guanine deaminase, EC 3.5.4.3
   Water + proton + Guanine → Ammonium + Xanthine  (cytosol)
   Genes: g.30858.CDS.2037

8. Xanthine phosphoribosyltransferase, reversible, EC 2.4.2.22, 2.4.2.8
   Diphosphate + Xanthosine 5'-phosphate ⇌ 5-Phospho-alpha-D-ribose 1-diphosphate + Xanthine  (cytosol)
   Genes: g.30858.CDS.1064 or g.30858.CDS.1555

9. purine-nucleoside phosphorylase (Guanosine), EC 3.4.2.1
   hydrogenphosphate + Guanosine ⇌ Guanine + alpha-D-Ribose 1-phosphate  (cytosol)
   Genes: g.30858.CDS.803

10. adenosine hydrolase, EC 3.2.2.8
   Water + Adenosine → Adenine + D-ribose  (cytosol)
   Genes: g.30858.CDS.437

11. 5'-nucleotidase (IMP), EC 3.1.3.5
   Water + IMP → hydrogenphosphate + Inosine  (cytosol)
   Genes: g.30858.CDS.103